# Bacterial chemotaxis - Pyrococcus sp. NA2
KEGG pathway pyn02030
Organism: Pyrococcus sp. NA2 (Prokaryotes > Archaea > Methanobacteriota > Pyrococcus)
Projected from a reference pathway through KEGG orthologs, so not all of it need apply to this organism.
Class: Cellular Processes > Cell motility

Chemotaxis is the process by which cells sense chemical gradients in their environment and then move towards more favorable conditions. In chemotaxis, events at the receptors control autophosphorylation of the CheA histidine kinase, and the phosphohistidine is the substrate for the response regulator CheY, which catalyzes the transfer of the phosphoryl group to a conserved aspartate. The resulting CheY-P can interact with the switch mechanism in the motor. This interaction causes a change in behavior, such as in direction or speed of rotation of flagella.

## Interactions and regulation (reference wiring, genes placed by orthology)
- PNA2_1134 [cheA] activates PNA2_1132 [cheY] and PNA2_1133 [cheB] by phosphorylation.
- PNA2_1133 [cheB] activates and inhibits PNA2_0447 [mcp] group (PNA2_0447 [mcp], PNA2_1074 [mcp], PNA2_1130 [mcp], PNA2_1138 [mcp]) by demethylation.
- PNA2_0447 [mcp] group activates the complex of PNA2_1129 [cheW] + PNA2_1134 [cheA].
- PNA2_1132 [cheY] dissociates from PNA2_1135 [cheC]/PNA2_1136 [cheC].
- PNA2_1135 [cheC]/PNA2_1136 [cheC] binds PNA2_1137 [cheD].
- PNA2_1137 [cheD] activates PNA2_0447 [mcp] group.
- PNA2_1131 [cheR] activates and inhibits PNA2_0447 [mcp] group by methylation.

## Genes
- PNA2_0447: methyl-accepting chemotaxis protein [K03406]
- PNA2_1074: methyl-accepting chemotaxis protein [K03406]
- PNA2_1130: methyl-accepting chemotaxis protein [K03406]
- PNA2_1138: chemotaxis protein [K03406]
- PNA2_1134: histidine kinase (cheA) [K03407; EC 2.7.13.3]
- PNA2_1129: purine-binding chemotaxis protein [K03408]
- PNA2_1132: chemotaxis response regulator [K03413]
- PNA2_1135: hypothetical protein [K03410]
- PNA2_1136: chea histidine kinase [K03410]
- PNA2_1133: chemotaxis-specific methylesterase [K03412; EC 3.1.1.61, 3.5.1.44]
- PNA2_1137: chemoreceptor glutamine deamidase CheD [K03411; EC 3.5.1.44]
- PNA2_1131: chemotaxis protein methyltransferase [K00575; EC 2.1.1.80]
